Transport, extracellular in an organism or community that the file does not name (part 1 of 2)
Subsystem of Model Exported from COBRA Toolbox (turnbaughlab/2022_Elenta_metabolicReconstructions), a genome-scale metabolic model of an organism or community that the file does not name. It holds 104 reactions and 141 genes.

reaction | equation | compartment | EC | gene rule | PMID
2OBUTt2r: 2-Oxobutanoate transport via proton symport, reversible | 2-Oxobutanoate [extracellular] + proton [extracellular] <-> 2-Oxobutanoate [cytoplasm] + proton [cytoplasm] | several | - | - | -
ACtr: acetate transporter | acetate [extracellular] <-> acetate [cytoplasm] | several | - | - | -
ADNCNT3tc: Adenosine Transport Cnt3 | Adenosine [extracellular] + proton [extracellular] <-> Adenosine [cytoplasm] + proton [cytoplasm] | several | - | - | -
ADOCBLabc: Adenosylcobalamin transport via ABC system | Adenosylcobalamin [extracellular] + ATP [cytoplasm] + Water [cytoplasm] -> Adenosylcobalamin [cytoplasm] + ADP [cytoplasm] + proton [cytoplasm] + hydrogenphosphate [cytoplasm] | several | - | (Eggerthella_lenta_ATCC25559.CDS.2625_CDS or Eggerthella_lenta_ATCC25559.CDS.2625) and unknown genes | -
ALAASPabc: L-alanyl-L-aspartate transport via ABC system | L-alanyl-L-aspartate [extracellular] + ATP [cytoplasm] + Water [cytoplasm] -> ADP [cytoplasm] + L-alanyl-L-aspartate [cytoplasm] + proton [cytoplasm] + hydrogenphosphate [cytoplasm] | several | - | Eggerthella_lenta_ATCC25559.CDS.1555 or Eggerthella_lenta_ATCC25559.CDS.1401_CDS or Eggerthella_lenta_ATCC25559.CDS.1401 or Eggerthella_lenta_ATCC25559.CDS.1555_CDS or Eggerthella_lenta_ATCC25559.CDS.1553 or Eggerthella_lenta_ATCC25559.CDS.1553_CDS or Eggerthella_lenta_ATCC25559.CDS.1554 or Eggerthella_lenta_ATCC25559.CDS.1554_CDS or Eggerthella_lenta_ATCC25559.CDS.2573_CDS or Eggerthella_lenta_ATCC25559.CDS.2573 or Eggerthella_lenta_ATCC25559.CDS.1551 or Eggerthella_lenta_ATCC25559.CDS.1551_CDS | -
ALAGLNabc: L-alanyl-L-glutamine transport via ABC system | L-alanyl-L-glutamine [extracellular] + ATP [cytoplasm] + Water [cytoplasm] -> ADP [cytoplasm] + L-alanyl-L-glutamine [cytoplasm] + proton [cytoplasm] + hydrogenphosphate [cytoplasm] | several | - | Eggerthella_lenta_ATCC25559.CDS.1555_CDS or Eggerthella_lenta_ATCC25559.CDS.1555 or Eggerthella_lenta_ATCC25559.CDS.1401 or Eggerthella_lenta_ATCC25559.CDS.1401_CDS or Eggerthella_lenta_ATCC25559.CDS.1553 or Eggerthella_lenta_ATCC25559.CDS.1553_CDS or Eggerthella_lenta_ATCC25559.CDS.1554 or Eggerthella_lenta_ATCC25559.CDS.1554_CDS or Eggerthella_lenta_ATCC25559.CDS.2573_CDS or Eggerthella_lenta_ATCC25559.CDS.2573 or Eggerthella_lenta_ATCC25559.CDS.1551 or Eggerthella_lenta_ATCC25559.CDS.1551_CDS | -
ALAGLUabc: L-alanyl-L-glutamate transport via ABC system | L-alanyl-L-glutamate [extracellular] + ATP [cytoplasm] + Water [cytoplasm] -> ADP [cytoplasm] + L-alanyl-L-glutamate [cytoplasm] + proton [cytoplasm] + hydrogenphosphate [cytoplasm] | several | - | Eggerthella_lenta_ATCC25559.CDS.1401 or Eggerthella_lenta_ATCC25559.CDS.1401_CDS or Eggerthella_lenta_ATCC25559.CDS.1555 or Eggerthella_lenta_ATCC25559.CDS.1555_CDS or Eggerthella_lenta_ATCC25559.CDS.1553_CDS or Eggerthella_lenta_ATCC25559.CDS.1553 or Eggerthella_lenta_ATCC25559.CDS.1554 or Eggerthella_lenta_ATCC25559.CDS.1554_CDS or Eggerthella_lenta_ATCC25559.CDS.2573 or Eggerthella_lenta_ATCC25559.CDS.2573_CDS or Eggerthella_lenta_ATCC25559.CDS.1551 or Eggerthella_lenta_ATCC25559.CDS.1551_CDS | -
ALAGLYabc: L-alanylglycine transport via ABC system | L-alanylglycine [extracellular] + ATP [cytoplasm] + Water [cytoplasm] -> ADP [cytoplasm] + L-alanylglycine [cytoplasm] + proton [cytoplasm] + hydrogenphosphate [cytoplasm] | several | - | Eggerthella_lenta_ATCC25559.CDS.1555 or Eggerthella_lenta_ATCC25559.CDS.1401_CDS or Eggerthella_lenta_ATCC25559.CDS.1401 or Eggerthella_lenta_ATCC25559.CDS.1555_CDS or Eggerthella_lenta_ATCC25559.CDS.1553 or Eggerthella_lenta_ATCC25559.CDS.1553_CDS or Eggerthella_lenta_ATCC25559.CDS.1554 or Eggerthella_lenta_ATCC25559.CDS.1554_CDS or Eggerthella_lenta_ATCC25559.CDS.2573 or Eggerthella_lenta_ATCC25559.CDS.2573_CDS or Eggerthella_lenta_ATCC25559.CDS.1551_CDS or Eggerthella_lenta_ATCC25559.CDS.1551 | -
ALAHISabc: L-alanyl-L-histidine transport via ABC system | L-alanyl-L-histidine [extracellular] + ATP [cytoplasm] + Water [cytoplasm] -> ADP [cytoplasm] + L-alanyl-L-histidine [cytoplasm] + proton [cytoplasm] + hydrogenphosphate [cytoplasm] | several | - | Eggerthella_lenta_ATCC25559.CDS.1401 or Eggerthella_lenta_ATCC25559.CDS.1401_CDS or Eggerthella_lenta_ATCC25559.CDS.1555 or Eggerthella_lenta_ATCC25559.CDS.1555_CDS or Eggerthella_lenta_ATCC25559.CDS.1553_CDS or Eggerthella_lenta_ATCC25559.CDS.1553 or Eggerthella_lenta_ATCC25559.CDS.1554_CDS or Eggerthella_lenta_ATCC25559.CDS.1554 or Eggerthella_lenta_ATCC25559.CDS.2573 or Eggerthella_lenta_ATCC25559.CDS.2573_CDS or Eggerthella_lenta_ATCC25559.CDS.1551 or Eggerthella_lenta_ATCC25559.CDS.1551_CDS | -
ALALEUabc: L-alanyl-L-leucine transport via ABC system | L-alanyl-L-leucine [extracellular] + ATP [cytoplasm] + Water [cytoplasm] -> ADP [cytoplasm] + L-alanyl-L-leucine [cytoplasm] + proton [cytoplasm] + hydrogenphosphate [cytoplasm] | several | - | Eggerthella_lenta_ATCC25559.CDS.1555_CDS or Eggerthella_lenta_ATCC25559.CDS.1555 or Eggerthella_lenta_ATCC25559.CDS.1401_CDS or Eggerthella_lenta_ATCC25559.CDS.1401 or Eggerthella_lenta_ATCC25559.CDS.1553_CDS or Eggerthella_lenta_ATCC25559.CDS.1553 or Eggerthella_lenta_ATCC25559.CDS.1554 or Eggerthella_lenta_ATCC25559.CDS.1554_CDS or Eggerthella_lenta_ATCC25559.CDS.2573_CDS or Eggerthella_lenta_ATCC25559.CDS.2573 or Eggerthella_lenta_ATCC25559.CDS.1551_CDS or Eggerthella_lenta_ATCC25559.CDS.1551 | -
ALATHRabc: L-alanyl-L-threonine transport via ABC system | L-alanyl-L-threonine [extracellular] + ATP [cytoplasm] + Water [cytoplasm] -> ADP [cytoplasm] + L-alanyl-L-threonine [cytoplasm] + proton [cytoplasm] + hydrogenphosphate [cytoplasm] | several | - | Eggerthella_lenta_ATCC25559.CDS.1401_CDS or Eggerthella_lenta_ATCC25559.CDS.1401 or Eggerthella_lenta_ATCC25559.CDS.1555 or Eggerthella_lenta_ATCC25559.CDS.1555_CDS or Eggerthella_lenta_ATCC25559.CDS.1553 or Eggerthella_lenta_ATCC25559.CDS.1553_CDS or Eggerthella_lenta_ATCC25559.CDS.1554_CDS or Eggerthella_lenta_ATCC25559.CDS.1554 or Eggerthella_lenta_ATCC25559.CDS.2573_CDS or Eggerthella_lenta_ATCC25559.CDS.2573 or Eggerthella_lenta_ATCC25559.CDS.1551_CDS or Eggerthella_lenta_ATCC25559.CDS.1551 | -
ALAt2r: L-Alanine Reversible Transport via Proton Symport | L-alanine [extracellular] + proton [extracellular] <-> L-alanine [cytoplasm] + proton [cytoplasm] | several | - | - | -
ALLTNt2r: Allatoin transport in via proton symport | Allantoin [extracellular] + proton [extracellular] <-> Allantoin [cytoplasm] + proton [cytoplasm] | several | - | Eggerthella_lenta_ATCC25559.CDS.1303_CDS or Eggerthella_lenta_ATCC25559.CDS.3090 or Eggerthella_lenta_ATCC25559.CDS.3090_CDS or Eggerthella_lenta_ATCC25559.CDS.1303 | -
ASNt2r: L-asparagine reversible transport via proton symport | L-asparagine [extracellular] + proton [extracellular] <-> L-asparagine [cytoplasm] + proton [cytoplasm] | several | - | - | -
ASO3t: arsenite transport via diffusion | arsenite [extracellular] <-> arsenite [cytoplasm] | several | - | Eggerthella_lenta_ATCC25559.CDS.1239 or Eggerthella_lenta_ATCC25559.CDS.1239_CDS | -
ASO4t: Arsenate transport via permease | arsenate [extracellular] <-> arsenate [cytoplasm] | several | - | Eggerthella_lenta_ATCC25559.CDS.1239 or Eggerthella_lenta_ATCC25559.CDS.1239_CDS | -
BTNabc: Biotin transport via ABC system | ATP [cytoplasm] + Biotin [extracellular] + Water [cytoplasm] -> ADP [cytoplasm] + Biotin [cytoplasm] + proton [cytoplasm] + hydrogenphosphate [cytoplasm] | several | - | Eggerthella_lenta_ATCC25559.CDS.2265_CDS or Eggerthella_lenta_ATCC25559.CDS.2265 | -
CAt4i: Calcium transport via proton antiport, irreversible | calcium(2+) [extracellular] + proton [cytoplasm] -> calcium(2+) [cytoplasm] + proton [extracellular] | several | - | - | -
CBL1abc: Cob(1)alamin transport via ABC system | ATP [cytoplasm] + Cob(I)alamin [extracellular] + Water [cytoplasm] -> ADP [cytoplasm] + Cob(I)alamin [cytoplasm] + proton [cytoplasm] + hydrogenphosphate [cytoplasm] | several | 3.6.3.33 | (Eggerthella_lenta_ATCC25559.CDS.2625_CDS or Eggerthella_lenta_ATCC25559.CDS.2625) and unknown genes | -
CBL2abc: Cob(II)alamin transport via ABC system | ATP [cytoplasm] + Cob(II)alamin [extracellular] + Water [cytoplasm] -> ADP [cytoplasm] + Cob(II)alamin [cytoplasm] + proton [cytoplasm] + hydrogenphosphate [cytoplasm] | several | - | (Eggerthella_lenta_ATCC25559.CDS.2625 or Eggerthella_lenta_ATCC25559.CDS.2625_CDS) and unknown genes | -
CD2abc1: cadmium transport out via ABC system | ATP [cytoplasm] + Cadmium [cytoplasm] + Water [cytoplasm] -> ADP [cytoplasm] + Cadmium [extracellular] + proton [cytoplasm] + hydrogenphosphate [cytoplasm] | several | 3.6.3.3, 3.6.3.46 | Eggerthella_lenta_ATCC25559.CDS.276 or Eggerthella_lenta_ATCC25559.CDS.38_CDS or Eggerthella_lenta_ATCC25559.CDS.266 or Eggerthella_lenta_ATCC25559.CDS.38 or Eggerthella_lenta_ATCC25559.CDS.2648_CDS or Eggerthella_lenta_ATCC25559.CDS.1804_CDS or Eggerthella_lenta_ATCC25559.CDS.1804 or Eggerthella_lenta_ATCC25559.CDS.276_CDS or Eggerthella_lenta_ATCC25559.CDS.266_CDS or Eggerthella_lenta_ATCC25559.CDS.2648 | -
CGLYabc: L-cysteinylglycine transport via ABC system | ATP [cytoplasm] + L-cysteinylglycine [extracellular] + Water [cytoplasm] -> ADP [cytoplasm] + L-cysteinylglycine [cytoplasm] + proton [cytoplasm] + hydrogenphosphate [cytoplasm] | several | - | Eggerthella_lenta_ATCC25559.CDS.1401 or Eggerthella_lenta_ATCC25559.CDS.1401_CDS or Eggerthella_lenta_ATCC25559.CDS.1555 or Eggerthella_lenta_ATCC25559.CDS.1555_CDS or Eggerthella_lenta_ATCC25559.CDS.1553_CDS or Eggerthella_lenta_ATCC25559.CDS.1553 or Eggerthella_lenta_ATCC25559.CDS.1554 or Eggerthella_lenta_ATCC25559.CDS.1554_CDS or Eggerthella_lenta_ATCC25559.CDS.2573 or Eggerthella_lenta_ATCC25559.CDS.2573_CDS or Eggerthella_lenta_ATCC25559.CDS.1551 or Eggerthella_lenta_ATCC25559.CDS.1551_CDS | -
CHLabc: choline transport via ABC system | ATP [cytoplasm] + Choline [extracellular] + Water [cytoplasm] -> ADP [cytoplasm] + Choline [cytoplasm] + proton [cytoplasm] + hydrogenphosphate [cytoplasm] | several | - | unknown gene and (Eggerthella_lenta_ATCC25559.CDS.2906 or Eggerthella_lenta_ATCC25559.CDS.2906_CDS) and unknown genes | -
CHOLabc: Choline ABC transport | ATP [cytoplasm] + Choline sulfate [extracellular] + Water [cytoplasm] -> ADP [cytoplasm] + Choline sulfate [cytoplasm] + proton [cytoplasm] + hydrogenphosphate [cytoplasm] | several | - | unknown genes and (Eggerthella_lenta_ATCC25559.CDS.2906 or Eggerthella_lenta_ATCC25559.CDS.2906_CDS) and unknown gene | -
CO2t: CO2 Transporter via Diffusion | carbon dioxide [extracellular] <-> carbon dioxide [cytoplasm] | several | - | - | -
COBALTt5: cobalt transport in/out via permease (no H+) | Co2+ [cytoplasm] <-> Co2+ [extracellular] | several | - | Eggerthella_lenta_ATCC25559.CDS.2179 or Eggerthella_lenta_ATCC25559.CDS.2179_CDS | -
CRNabc: L-carnitine transport via ABC system | ATP [cytoplasm] + L-Carnitine [extracellular] + Water [cytoplasm] -> ADP [cytoplasm] + L-Carnitine [cytoplasm] + proton [cytoplasm] + hydrogenphosphate [cytoplasm] | several | - | unknown gene and (Eggerthella_lenta_ATCC25559.CDS.2906 or Eggerthella_lenta_ATCC25559.CDS.2906_CDS) and unknown genes | -
CSNt2: cytosine transport in via proton symport | cytosine [extracellular] + proton [extracellular] -> cytosine [cytoplasm] + proton [cytoplasm] | several | - | Eggerthella_lenta_ATCC25559.CDS.1303 or Eggerthella_lenta_ATCC25559.CDS.3090_CDS or Eggerthella_lenta_ATCC25559.CDS.1303_CDS or Eggerthella_lenta_ATCC25559.CDS.3090 | -
DAPabc: M-diaminopimelic acid ABC transport | meso-2,6-Diaminoheptanedioate [extracellular] + ATP [cytoplasm] + Water [cytoplasm] -> meso-2,6-Diaminoheptanedioate [cytoplasm] + ADP [cytoplasm] + proton [cytoplasm] + hydrogenphosphate [cytoplasm] | several | - | - | -
ETHAt2: Ethanolamine transport in via proton symport | etha [extracellular] + proton [extracellular] -> Ethanolamine [cytoplasm] + proton [cytoplasm] | several | - | Eggerthella_lenta_ATCC25559.CDS.1703 or Eggerthella_lenta_ATCC25559.CDS.1703_CDS | -
FE2abc: iron (II) transport via ABC system | ATP [cytoplasm] + Fe2+ [extracellular] + Water [cytoplasm] -> ADP [cytoplasm] + Fe2+ [cytoplasm] + proton [cytoplasm] + hydrogenphosphate [cytoplasm] | several | - | Eggerthella_lenta_ATCC25559.CDS.1782_CDS or Eggerthella_lenta_ATCC25559.CDS.2012 or Eggerthella_lenta_ATCC25559.CDS.1782 or Eggerthella_lenta_ATCC25559.CDS.855 or Eggerthella_lenta_ATCC25559.CDS.855_CDS or Eggerthella_lenta_ATCC25559.CDS.2012_CDS | -
FE3abc: iron (III) transport via ABC system | ATP [cytoplasm] + Fe3+ [extracellular] + Water [cytoplasm] -> ADP [cytoplasm] + Fe3+ [cytoplasm] + proton [cytoplasm] + hydrogenphosphate [cytoplasm] | several | 3.6.3.30 | - | -
FOLt: Folate transport via proton simport | Folate [extracellular] + proton [extracellular] <-> Folate [cytoplasm] + proton [cytoplasm] | several | - | - | -
FORt2r: formate transport in via proton symport | Formate [extracellular] + proton [extracellular] <-> Formate [cytoplasm] + proton [cytoplasm] | several | - | Eggerthella_lenta_ATCC25559.CDS.115_CDS or Eggerthella_lenta_ATCC25559.CDS.115 | -
GLNabc: L-glutamine transport via ABC system | ATP [cytoplasm] + L-glutamine [extracellular] + Water [cytoplasm] -> ADP [cytoplasm] + L-glutamine [cytoplasm] + proton [cytoplasm] + hydrogenphosphate [cytoplasm] | several | 3.6.3.21 | (Eggerthella_lenta_ATCC25559.CDS.3105 or Eggerthella_lenta_ATCC25559.CDS.3105_CDS) and unknown genes | -
GLUABUTt7: 4-aminobutyrate/glutamate antiport | 4-Aminobutanoate [cytoplasm] + L-glutamate [extracellular] <-> 4-Aminobutanoate [extracellular] + L-glutamate [cytoplasm] | several | - | Eggerthella_lenta_ATCC25559.CDS.3323_CDS or Eggerthella_lenta_ATCC25559.CDS.3323 | -
GLYASNabc: Glycyl-L-asparagine transport via ABC system | ATP [cytoplasm] + Glycyl-L-asparagine [extracellular] + Water [cytoplasm] -> ADP [cytoplasm] + Glycyl-L-asparagine [cytoplasm] + proton [cytoplasm] + hydrogenphosphate [cytoplasm] | several | - | Eggerthella_lenta_ATCC25559.CDS.1401 or Eggerthella_lenta_ATCC25559.CDS.1401_CDS or Eggerthella_lenta_ATCC25559.CDS.1555 or Eggerthella_lenta_ATCC25559.CDS.1555_CDS or Eggerthella_lenta_ATCC25559.CDS.1553_CDS or Eggerthella_lenta_ATCC25559.CDS.1553 or Eggerthella_lenta_ATCC25559.CDS.1554_CDS or Eggerthella_lenta_ATCC25559.CDS.1554 or Eggerthella_lenta_ATCC25559.CDS.2573_CDS or Eggerthella_lenta_ATCC25559.CDS.2573 or Eggerthella_lenta_ATCC25559.CDS.1551_CDS or Eggerthella_lenta_ATCC25559.CDS.1551 | -
GLYASPabc: Glycyl-L-aspartate transport via ABC system | ATP [cytoplasm] + Glycyl-L-aspartate [extracellular] + Water [cytoplasm] -> ADP [cytoplasm] + Glycyl-L-aspartate [cytoplasm] + proton [cytoplasm] + hydrogenphosphate [cytoplasm] | several | - | Eggerthella_lenta_ATCC25559.CDS.1555 or Eggerthella_lenta_ATCC25559.CDS.1401_CDS or Eggerthella_lenta_ATCC25559.CDS.1401 or Eggerthella_lenta_ATCC25559.CDS.1555_CDS or Eggerthella_lenta_ATCC25559.CDS.1553_CDS or Eggerthella_lenta_ATCC25559.CDS.1553 or Eggerthella_lenta_ATCC25559.CDS.1554_CDS or Eggerthella_lenta_ATCC25559.CDS.1554 or Eggerthella_lenta_ATCC25559.CDS.2573_CDS or Eggerthella_lenta_ATCC25559.CDS.2573 or Eggerthella_lenta_ATCC25559.CDS.1551 or Eggerthella_lenta_ATCC25559.CDS.1551_CDS | -
GLYC3Pabc: sn-Glycerol 3-phosphate transport via ABC system | ATP [cytoplasm] + Glycerol 3-phosphate [extracellular] + Water [cytoplasm] -> ADP [cytoplasm] + Glycerol 3-phosphate [cytoplasm] + proton [cytoplasm] + hydrogenphosphate [cytoplasm] | several | 3.6.3.20 | Eggerthella_lenta_ATCC25559.CDS.3165 or Eggerthella_lenta_ATCC25559.CDS.3165_CDS | -
GLYCYSabc: Gly-Cys ABC transporter | ATP [cytoplasm] + Gly-Cys [extracellular] + Water [cytoplasm] -> ADP [cytoplasm] + Gly-Cys [cytoplasm] + proton [cytoplasm] + hydrogenphosphate [cytoplasm] | several | - | Eggerthella_lenta_ATCC25559.CDS.1555_CDS or Eggerthella_lenta_ATCC25559.CDS.1401 or Eggerthella_lenta_ATCC25559.CDS.1401_CDS or Eggerthella_lenta_ATCC25559.CDS.1555 or Eggerthella_lenta_ATCC25559.CDS.1553_CDS or Eggerthella_lenta_ATCC25559.CDS.1553 or Eggerthella_lenta_ATCC25559.CDS.1554_CDS or Eggerthella_lenta_ATCC25559.CDS.1554 or Eggerthella_lenta_ATCC25559.CDS.2573_CDS or Eggerthella_lenta_ATCC25559.CDS.2573 or Eggerthella_lenta_ATCC25559.CDS.1551_CDS or Eggerthella_lenta_ATCC25559.CDS.1551 | -
GLYGLNabc: Glycyl-L-glutamine transport via ABC system | ATP [cytoplasm] + Glycyl-L-glutamine [extracellular] + Water [cytoplasm] -> ADP [cytoplasm] + Glycyl-L-glutamine [cytoplasm] + proton [cytoplasm] + hydrogenphosphate [cytoplasm] | several | - | Eggerthella_lenta_ATCC25559.CDS.1401_CDS or Eggerthella_lenta_ATCC25559.CDS.1401 or Eggerthella_lenta_ATCC25559.CDS.1555 or Eggerthella_lenta_ATCC25559.CDS.1555_CDS or Eggerthella_lenta_ATCC25559.CDS.1553 or Eggerthella_lenta_ATCC25559.CDS.1553_CDS or Eggerthella_lenta_ATCC25559.CDS.1554 or Eggerthella_lenta_ATCC25559.CDS.1554_CDS or Eggerthella_lenta_ATCC25559.CDS.2573 or Eggerthella_lenta_ATCC25559.CDS.2573_CDS or Eggerthella_lenta_ATCC25559.CDS.1551_CDS or Eggerthella_lenta_ATCC25559.CDS.1551 | -
GLYGLUabc: Glycyl-L-glutamate transport via ABC system | ATP [cytoplasm] + Glycyl-L-glutamate [extracellular] + Water [cytoplasm] -> ADP [cytoplasm] + Glycyl-L-glutamate [cytoplasm] + proton [cytoplasm] + hydrogenphosphate [cytoplasm] | several | - | Eggerthella_lenta_ATCC25559.CDS.1555_CDS or Eggerthella_lenta_ATCC25559.CDS.1555 or Eggerthella_lenta_ATCC25559.CDS.1401 or Eggerthella_lenta_ATCC25559.CDS.1401_CDS or Eggerthella_lenta_ATCC25559.CDS.1553_CDS or Eggerthella_lenta_ATCC25559.CDS.1553 or Eggerthella_lenta_ATCC25559.CDS.1554_CDS or Eggerthella_lenta_ATCC25559.CDS.1554 or Eggerthella_lenta_ATCC25559.CDS.2573_CDS or Eggerthella_lenta_ATCC25559.CDS.2573 or Eggerthella_lenta_ATCC25559.CDS.1551 or Eggerthella_lenta_ATCC25559.CDS.1551_CDS | -
GLYLEUPEPT1tc: Transport of Glycylleucine by the Apical Pept1 Amino Acid Transporters | Glycylleucine [extracellular] + proton [extracellular] -> Glycylleucine [cytoplasm] + proton [cytoplasm] | several | - | Eggerthella_lenta_ATCC25559.CDS.1555 or Eggerthella_lenta_ATCC25559.CDS.1401_CDS or Eggerthella_lenta_ATCC25559.CDS.1401 or Eggerthella_lenta_ATCC25559.CDS.1555_CDS or Eggerthella_lenta_ATCC25559.CDS.1553 or Eggerthella_lenta_ATCC25559.CDS.1553_CDS or Eggerthella_lenta_ATCC25559.CDS.1554_CDS or Eggerthella_lenta_ATCC25559.CDS.1554 or Eggerthella_lenta_ATCC25559.CDS.2573 or Eggerthella_lenta_ATCC25559.CDS.2573_CDS or Eggerthella_lenta_ATCC25559.CDS.1551 or Eggerthella_lenta_ATCC25559.CDS.1551_CDS | -
GLYMETabc: Glycyl-L-methionine transport via ABC system | ATP [cytoplasm] + Glycyl-L-methionine [extracellular] + Water [cytoplasm] -> ADP [cytoplasm] + Glycyl-L-methionine [cytoplasm] + proton [cytoplasm] + hydrogenphosphate [cytoplasm] | several | - | Eggerthella_lenta_ATCC25559.CDS.1555_CDS or Eggerthella_lenta_ATCC25559.CDS.1555 or Eggerthella_lenta_ATCC25559.CDS.1401_CDS or Eggerthella_lenta_ATCC25559.CDS.1401 or Eggerthella_lenta_ATCC25559.CDS.1553 or Eggerthella_lenta_ATCC25559.CDS.1553_CDS or Eggerthella_lenta_ATCC25559.CDS.1554 or Eggerthella_lenta_ATCC25559.CDS.1554_CDS or Eggerthella_lenta_ATCC25559.CDS.2573_CDS or Eggerthella_lenta_ATCC25559.CDS.2573 or Eggerthella_lenta_ATCC25559.CDS.1551_CDS or Eggerthella_lenta_ATCC25559.CDS.1551 | -
GLYPHEabc: Glycyl-L-phenylalanine transport via ABC system | ATP [cytoplasm] + Glycylphenylalanine [extracellular] + Water [cytoplasm] -> ADP [cytoplasm] + Glycylphenylalanine [cytoplasm] + proton [cytoplasm] + hydrogenphosphate [cytoplasm] | several | - | Eggerthella_lenta_ATCC25559.CDS.1555 or Eggerthella_lenta_ATCC25559.CDS.1401 or Eggerthella_lenta_ATCC25559.CDS.1401_CDS or Eggerthella_lenta_ATCC25559.CDS.1555_CDS or Eggerthella_lenta_ATCC25559.CDS.1553_CDS or Eggerthella_lenta_ATCC25559.CDS.1553 or Eggerthella_lenta_ATCC25559.CDS.1554_CDS or Eggerthella_lenta_ATCC25559.CDS.1554 or Eggerthella_lenta_ATCC25559.CDS.2573 or Eggerthella_lenta_ATCC25559.CDS.2573_CDS or Eggerthella_lenta_ATCC25559.CDS.1551_CDS or Eggerthella_lenta_ATCC25559.CDS.1551 | -